One subsystem of 168.12 (emmamglass/Bacterial_Pathogens_GENRE_Database), a genome-scale metabolic model of Treponema pallidum subsp. pertenue: 7 reactions and 1 gene.
The model file names no subsystems; reactions are grouped by the subsystem or pathway that their identifiers have in BiGG, VMH, KEGG or MetaCyc, so a group may be only a fragment of its pathway.
Identifiers like rsy:RSUY_05230 are KEGG genes, often of other species, which seem to stand in for this genome's matching genes.

1. L-Histidine Carboxy-Lyase (Histamine-Forming), EC 4.1.1.22, 4.1.1.28
   H+ + L-Histidine -> Histamine + CO2  (cytosol)

2. 1-(5-phospho-D-ribosyl)-AMP 1,6-hydrolase, EC 3.5.4.19
   H2O + Phosphoribosyl-AMP <-> phosphoribosylformiminoaicar-phosphate  (cytosol)

3. N-(5'-Phospho-D-Ribosylformimino)-5-Amino-1- (5''-Phospho-D-Ribosyl)-4-Imidazolecarboxamide Ketol-Isomerase, EC 5.3.1.16
   phosphoribosylformiminoaicar-phosphate <-> phosphoribulosylformimino-AICAR-phosphate  (cytosol)

4. GLUTAMIDOTRANS-RXN, EC 2.4.2.-, 4.1.3.-, 4.3.2.10
   phosphoribulosylformimino-AICAR-phosphate + L-Glutamine -> D-erythro-imidazol-glycerol-phosphate + AICAR + L-Glutamate + H+  (cytosol)
   Genes: rsy:RSUY_05230

5. 5-Amino-2-oxopentanoate:2-oxoglutarate aminotransferase, EC 2.6.1.9
   2-Oxoglutarate + L-histidinol-phosphate <-> imidazole acetol-phosphate + L-Glutamate  (cytosol)

6. D-erythro-1-(Imidazol-4-yl)glycerol 3-phosphate hydro-lyase, EC 4.2.1.19
   D-erythro-imidazol-glycerol-phosphate -> H2O + imidazole acetol-phosphate  (cytosol)

7. L-Histidinol Phosphate Phosphatase, EC 3.1.3.15
   L-histidinol-phosphate + H2O -> L-Histidinol + Phosphate  (cytosol)

Subsystem: Histidine metabolism